Sulfur metabolism in Streptococcus agalactiae GB00219
Subsystem of AGORA2 Streptococcus agalactiae GB00219, a genome-scale metabolic model of Streptococcus agalactiae GB00219, version 2.01. It holds 5 reactions and 11 genes.

- S-Alkyl-L-cysteine S-oxide <=> 2-aminoacrylic acid + Alkyl sulfenate in the cytosol. S-Alkyl-L-cysteine S-oxide alkyl-sulfenate-lyase, encoded by WP_000568316.1 or SAG0317_RS18990.
- 2 Aryl thiol + Hydroperoxide <=> Water + alcohol + Oxidized thiol-containing reductant (R-S-S-R) in the cytosol. thiol-containing-reductant:hydroperoxide oxidoreductase, encoded by ahpC.
- Acetoacetate + Coenzyme M + Nicotinamide adenine dinucleotide phosphate <=> Carbon dioxide + Nicotinamide adenine dinucleotide phosphate - reduced + 2-(2-Oxopropylthio)ethanesulfonate in the cytosol. 2-mercaptoethanesulfonate,acetoacetate:NADP+ oxidoreductase, encoded by WP_000272353.1.
- proton + Nicotinamide adenine dinucleotide phosphate - reduced + Oxidized thioredoxin <=> Nicotinamide adenine dinucleotide phosphate + Reduced thioredoxin in the cytosol. Thioredoxin reductase (EC 1.8.1.9), encoded by SAG0317_RS18575 or SAG0317_RS19385. MetaNetX MNXR84310.
- 2 Reduced glutathione + thiosulfate(2-) <=> Oxidized glutathione + Hydrogen sulfide + Sulfite in the cytosol. Thiosulfate thiol sulfurtransferase, encoded by WP_000639603.1 or WP_000863501.1 or SAG0317_RS20565 or WP_000638895.1 or WP_000173347.1. MetaNetX MNXR84885.